Pyruvate metabolism in Actinomyces meyeri W712
Subsystem of EMBL GEMs Actinomyces meyeri W712, a genome-scale metabolic model of Actinomyces meyeri W712. It holds 8 reactions and 7 genes.
The model file names no subsystems; reactions are grouped by the subsystem or pathway that their identifiers have in BiGG, VMH, KEGG or MetaCyc, so a group may be only a fragment of its pathway.

reaction | equation | compartment | EC | gene rule | PMID
Acetate kinase | Acetate + ATP ⇌ Acetyl phosphate + ADP | cytosol | 2.7.2.15 | WP_050694362.1 or WP_050694720.1 | -
Phosphotransacetylase | Acetyl-CoA + Phosphate ⇌ Acetyl phosphate + CoA | cytosol | 2.3.1.8 | WP_050694363.1 | -
Alcohol dehydrogenase (ethanol) | Ethanol + NAD+ ⇌ Acetaldehyde + H+ + NADH | cytosol | 1.1.1.71 | WP_050695196.1 | -
Acetaldehyde dehydrogenase (acetylating) | Acetaldehyde + CoA + NAD+ ⇌ Acetyl-CoA + H+ + NADH | cytosol | 1.2.1.10 | - | -
Aldose reductase (acetol) | Acetol + H+ + NADPH → (S)-Propane-1,2-diol + NADP+ | cytosol | - | - | -
Oxaloacetate decarboxylase | H+ + Oxaloacetate → CO2 + Pyruvate | cytosol | 4.1.1.3 | WP_050695533.1 | -
Pyruvate formate lyase | CoA + Pyruvate → Acetyl-CoA + Formate | cytosol | 2.3.1.54 | WP_050694932.1 or (WP_050694932.1 and WP_050694934.1) | -
Pyruvate Oxidase (2) | H+ + H2O + 1.5 O2 + Phosphate + Pyruvate → Acetyl phosphate + CO2 + 2 Hydrogen peroxide | cytosol | - | - | -